Terpenoid backbone biosynthesis in Weissella paramesenteroides ATCC 33313
Subsystem of AGORA 1.03 Weissella paramesenteroides ATCC 33313, a genome-scale metabolic model of Weissella paramesenteroides ATCC 33313. It holds 4 reactions and 2 genes.

- 4-(cytidine 5-diphospho)-2-C-methyl-D-erythritol + ATP -> 2-phospho-4-(cytidine 5-diphospho)-2-C-methyl-D-erythritol + ADP + H+ in the cytosol. 4-(cytidine 5-diphospho)-2-C-methyl-D-erythritol kinase (EC 2.7.1.148), encoded by 585506.3.peg.1428.
- 2-trans,6-trans,10-trans-geranylgeranyl diphosphate(3-) + Isopentenyl diphosphate -> all-trans-Pentaprenyl diphosphate + Diphosphate in the cytosol. geranylgeranyltranstransferase (EC 2.5.1.81), encoded by 585506.3.peg.821.
- Isopentenyl diphosphate + all-trans-Pentaprenyl diphosphate -> all-trans-Hexaprenyl diphosphate + Diphosphate in the cytosol. trans-pentaprenyltranstransferase (EC 2.5.1.-), encoded by 585506.3.peg.821.
- all-trans-Hexaprenyl diphosphate + Isopentenyl diphosphate -> all-trans-Heptaprenyl diphosphate + Diphosphate in the cytosol. trans-hexaprenyltranstransferase (EC 2.5.1.-), encoded by 585506.3.peg.821.

Genes: 585506.3.peg.1428, 585506.3.peg.821